A KEGG organism pathway
Organism: Rhizobium sp. WYJ-E13 (Prokaryotes > Bacteria > Alphaproteobacteria > Rhizobium)
Projected from a reference pathway through KEGG orthologs, so not all of it need apply to this organism.

## Reaction sequence 1
(1) (S)-Malate <=> Pyruvate + CO2. (S)-Malate + NADP+ <=> Pyruvate + CO2 + NADPH + H+ (R00216, EC 1.1.1.40). Catalysed by malate dehydrogenase (oxaloacetate-decarboxylating)(NADP+): KQ933_00180, KQ933_08270.
(2) Pyruvate => Phosphoenolpyruvate. ATP + Pyruvate + Orthophosphate <=> AMP + Phosphoenolpyruvate + Diphosphate (R00206, EC 2.7.9.1). Catalysed by pyruvate, orthophosphate dikinase: ppdK (KQ933_02765).

## Reaction sequence 2 (genes listed for only part of it)
(1) CO2 + D-Ribulose 1,5-bisphosphate => 3-Phospho-D-glycerate. Reaction R00024. No gene is listed for this step.
(2) 3-Phospho-D-glycerate => 3-Phospho-D-glyceroyl phosphate. ATP + 3-Phospho-D-glycerate <=> ADP + 3-Phospho-D-glyceroyl phosphate (R01512, EC 2.7.2.3). Catalysed by phosphoglycerate kinase: KQ933_16210.
(3) 3-Phospho-D-glyceroyl phosphate => D-Glyceraldehyde 3-phosphate. D-Glyceraldehyde 3-phosphate + Orthophosphate + NAD+ <=> 3-Phospho-D-glyceroyl phosphate + NADH + H+ (R01061, EC 1.2.1.12). Catalysed by glyceraldehyde 3-phosphate dehydrogenase (phosphorylating): gap (KQ933_16195).
(4) D-Glyceraldehyde 3-phosphate <=> Glycerone phosphate (R01015, EC 5.3.1.1). Catalysed by triosephosphate isomerase (TIM): tpiA (KQ933_07430), tpiA (KQ933_28170).
(5) D-Glyceraldehyde 3-phosphate + Glycerone phosphate => D-Fructose 1,6-bisphosphate. D-Fructose 1,6-bisphosphate <=> Glycerone phosphate + D-Glyceraldehyde 3-phosphate (R01068, EC 4.1.2.13). Catalysed by fructose-bisphosphate aldolase, class I: KQ933_16215; fructose-bisphosphate aldolase, class II: fba (KQ933_28285); fructose-bisphosphate aldolase, class I: KQ933_28505.
(6) D-Fructose 1,6-bisphosphate => D-Fructose 6-phosphate. Reaction R00762. No gene is listed for this step.
(7) D-Fructose 6-phosphate + D-Glyceraldehyde 3-phosphate <=> D-Erythrose 4-phosphate + D-Xylulose 5-phosphate (R01067, EC 2.2.1.1). Catalysed by transketolase: tkt (KQ933_16190), KQ933_28195, KQ933_28200, tkt (KQ933_28770).
(8) D-Erythrose 4-phosphate + Glycerone phosphate => Sedoheptulose 1,7-bisphosphate. Sedoheptulose 1,7-bisphosphate <=> Glycerone phosphate + D-Erythrose 4-phosphate (R01829, EC 4.1.2.13). Catalysed by fructose-bisphosphate aldolase, class I: KQ933_16215; fructose-bisphosphate aldolase, class II: fba; fructose-bisphosphate aldolase, class I: KQ933_28505.
(9) From the product of step 7: D-Erythrose 4-phosphate + D-Fructose 6-phosphate => Sedoheptulose 7-phosphate + D-Glyceraldehyde 3-phosphate. Sedoheptulose 7-phosphate + D-Glyceraldehyde 3-phosphate <=> D-Erythrose 4-phosphate + D-Fructose 6-phosphate (R08575, EC 2.2.1.2). Catalysed by transaldolase: tal (KQ933_17195).
(10) From the product of step 8: Sedoheptulose 1,7-bisphosphate => Sedoheptulose 7-phosphate. Reaction R01845. No gene is listed for this step.
(11) Sedoheptulose 7-phosphate + D-Glyceraldehyde 3-phosphate <=> D-Ribose 5-phosphate + D-Xylulose 5-phosphate (R01641, EC 2.2.1.1). Catalysed by transketolase: tkt, KQ933_28195, KQ933_28200.
(12) D-Ribose 5-phosphate <=> D-Ribulose 5-phosphate (R01056, EC 5.3.1.6). Catalysed by ribose 5-phosphate isomerase A: rpiA (KQ933_08390).
(13) From the product of step 11: D-Xylulose 5-phosphate => D-Ribulose 5-phosphate. D-Ribulose 5-phosphate <=> D-Xylulose 5-phosphate (R01529, EC 5.1.3.1). Catalysed by ribulose-phosphate 3-epimerase: rpe (KQ933_07870), KQ933_28550.
(14) D-Ribulose 5-phosphate => D-Ribulose 1,5-bisphosphate. Reaction R01523. No gene is listed for this step.

## Further reactions
- Oxaloacetate => (S)-Malate. (S)-Malate + NAD+ <=> Oxaloacetate + NADH + H+ (R00342, EC 1.1.1.37). Catalysed by malate dehydrogenase: mdh (KQ933_18300).
- Oxaloacetate => Phosphoenolpyruvate. ATP + Oxaloacetate <=> ADP + Phosphoenolpyruvate + CO2 (R00341, EC 4.1.1.49). Catalysed by phosphoenolpyruvate carboxykinase (ATP): KQ933_19750.

This pathway is Carbon fixation in photosynthetic organisms - Rhizobium sp. WYJ-E13.
KEGG pathway rhiw00710
Class: Metabolism > Energy metabolism

## Modules complete in this genome
- CAM (Crassulacean acid metabolism), light (M00169)
